One subsystem of lane122s000531_bin.1.o (franciscozorrilla/soil_auxo), a genome-scale metabolic model of an organism or community that the file does not name: 12 reactions and 14 genes.
The model file names no subsystems; reactions are grouped by the subsystem or pathway that their identifiers have in BiGG, VMH, KEGG or MetaCyc, so a group may be only a fragment of its pathway.

reaction | equation | compartment | EC | gene rule | PMID
4-hydroxy-L-threonine aldolase | 4-Hydroxy-L-threonine <-> Glycolaldehyde + Glycine | cytosol | - | - | -
Glycine hydroxymethyltransferase, reversible | L-Serine + 5,6,7,8-Tetrahydrofolate <-> Glycine + H2O + 5,10-Methylenetetrahydrofolate | cytosol | 2.1.2.1 | k141_153_flag_0_multi_176_9833_len_253373_98 | -
Glycine C-acetyltransferase | Acetyl-CoA + Glycine <-> L-2-Amino-3-oxobutanoate + CoA | cytosol | 2.3.1.29, 2.3.1.37 | k141_106_flag_0_multi_180_9733_len_80949_65 or k141_63_flag_0_multi_181_9736_len_164767_1 | -
D-serine dehydrogenase | NADP+ + D-Serine <-> 2-Aminomalonate semialdehyde + H+ + NADPH | cytosol | - | k141_31_flag_0_multi_152_9742_len_70760_19 | -
L-serine dehydrogenase | NADP+ + L-Serine <-> 2-Aminomalonate semialdehyde + H+ + NADPH | cytosol | 1.1.1.276 | k141_31_flag_0_multi_152_9742_len_70760_19 or k141_31_flag_0_multi_152_9742_len_70760_25 | -
Glycerate kinase | ATP + (R)-Glycerate -> D-Glycerate 2-phosphate + ADP + H+ | cytosol | 2.7.1.165, 2.7.1.31 | k141_113_flag_0_multi_182_9072_len_47225_14 | -
Phosphoglycerate dehydrogenase | 3-Phospho-D-glycerate + NAD+ -> 3-Phosphohydroxypyruvate + H+ + NADH | cytosol | 1.1.1.95 | k141_160_flag_0_multi_181_9858_len_305387_190 or k141_180_flag_0_multi_176_9869_len_322756_106 | -
Phosphoserine transaminase | 3-Phosphohydroxypyruvate + L-Glutamate -> 2-Oxoglutarate + O-Phospho-L-serine | cytosol | 2.6.1.52 | k141_160_flag_0_multi_181_9858_len_305387_189 | -
Phosphoserine phosphatase (L-serine) | H2O + O-Phospho-L-serine -> Phosphate + L-Serine | cytosol | 3.1.3.3 | k141_180_flag_0_multi_176_9869_len_322756_234 | -
L-serine deaminase | L-Serine -> Ammonium + Pyruvate | cytosol | 4.3.1.15, 4.3.1.17, 4.3.1.19 | k141_152_flag_0_multi_171_8581_len_29059_11 | -
Sarcosine oxidase | H2O + O2 + Sarcosine -> Formaldehyde + Glycine + Hydrogen peroxide | cytosol | 1.5.3.1 | k141_67_flag_0_multi_188_1597_len_88946_41 | -
L-threonine dehydrogenase | NAD+ + L-Threonine -> L-2-Amino-3-oxobutanoate + H+ + NADH | cytosol | 1.1.1.103 | k141_152_flag_0_multi_171_8581_len_29059_1 or k141_180_flag_0_multi_176_9869_len_322756_1 | -

Subsystem: Glycine and Serine Metabolism